Cardiolipin Biosynthesis CL(12:0/12:0/18:2(9Z,11Z)/19:0) (SMP0189098)

Organism: Homo sapiens
Category: Metabolite Pathway / Metabolic

Description:
Cardiolipin (CL) is an important component of the inner mitochondrial membrane where it constitutes about 20% of the total lipid composition. It is essential for the optimal function of numerous enzymes that are involved in mitochondrial energy metabolism (Wikipedia). Cardiolipin biosynthesis occurs mainly in the mitochondria, but there also exists an alternative synthesis route for CDP-diacylglycerol that takes place in the endoplasmic reticulum. This second route may supplement this pathway. All membrane-localized enzymes are coloured dark green in the image. First, dihydroxyacetone phosphate (or glycerone phosphate) from glycolysis is used by the cytosolic enzyme glycerol-3-phosphate dehydrogenase [NAD(+)] to synthesize sn-glycerol 3-phosphate. Second, the mitochondrial outer membrane enzyme glycerol-3-phosphate acyltransferase esterifies an acyl-group to the sn-1 position of sn-glycerol 3-phosphate to form 1-acyl-sn-glycerol 3-phosphate (lysophosphatidic acid or LPA). Third, the enzyme 1-acyl-sn-glycerol-3-phosphate acyltransferase converts LPA into phosphatidic acid (PA or 1,2-diacyl-sn-glycerol 3-phosphate) by esterifying an acyl-group to the sn-2 position of the glycerol backbone. PA is then transferred to the inner mitochondrial membrane to continue cardiolipin synthesis. Fourth, magnesium-dependent phosphatidate cytidylyltransferase catalyzes the conversion of PA into CDP-diacylglycerol. Fifth, CDP-diacylglycerol--glycerol-3-phosphate 3-phosphatidyltransferase synthesizes phosphatidylglycerophosphate (PGP). Sixth, phosphatidylglycerophosphatase and protein-tyrosine phosphatase dephosphorylates PGP to form phosphatidylglycerol (PG). Last, cardiolipin synthase catalyzes the synthesis of cardiolipin by transferring a phosphatidyl group from a second CDP-diacylglycerol to PG. It requires a divalent metal cation cofactor.

Reactions among these elements:
1. Dihydroxyacetone phosphate + NADH => Glycerol 3-phosphate + NAD; catalyst: Glycerol-3-phosphate dehydrogenase [NAD(+)], cytoplasmic (GPD1)
2. Lauroyl-CoA + Glycerol 3-phosphate => Coenzyme A + LysoPA(12:0/0:0); catalyst: Glycerol-3-phosphate acyltransferase (GPAM), glycerol-3-phosphate acyltransferase
3. LysoPA(12:0/0:0) + Lauroyl-CoA => Coenzyme A + PA(12:0/12:0); catalyst: 1-Acyl-sn-glycerol-3-phosphate acyltransferase epsilon

Proteins:
Glycerol-3-phosphate dehydrogenase [NAD(+)], cytoplasmic (GPD1, P21695); 1-Acyl-sn-glycerol-3-phosphate acyltransferase epsilon (AGPAT5, Q9NUQ2); Phosphatidate cytidylyltransferase 2 (CDS2, O95674); CDP-diacylglycerol--glycerol-3-phosphate 3-phosphatidyltransferase, mitochondrial (PGS1, Q32NB8); Phosphatidylglycerophosphatase and protein-tyrosine phosphatase 1 (PTPMT1, Q8WUK0); Glycerol-3-phosphate acyltransferase

Genes in the diagram:
GPAM

Metabolites:
CDP-DG(12:0/12:0); Coenzyme A; Cytidine monophosphate; Cytidine triphosphate; Dihydroxyacetone phosphate; Glycerol 3-phosphate; Hydrogen Ion; Lauroyl-CoA; LysoPA(12:0/0:0); NAD; NADH; PA(12:0/12:0); PG(16:0/16:0); PGP(12:0/12:0); Phosphate; Pyrophosphate; Water

References:
PMID 16678169, PMID 21173190, PMID 22409430, PMID 18238778, PMID 16460752, PMID 24549054, PMID 7772607, PMID 14702039, PMID 17974005